# Carbon fixation pathways in prokaryotes - Helicobacter pylori 51
KEGG pathway hpd00720
Organism: Helicobacter pylori 51 (Prokaryotes > Bacteria > Campylobacterota > Helicobacter)
Projected from a reference pathway through KEGG orthologs, so not all of it need apply to this organism.
Class: Metabolism > Energy metabolism

Carbon fixation is an important pathway for autotrophs living in various environments. Plants and cyanobacteria fix CO2 as organic compounds using solar energy mainly by the reductive pentose phosphate cycle (also called Calvin cycle, Calvin-Benson cycle, or Calvin-Benson-Bassham cycle). There are, at least, five additional carbon fixation pathways known to exist in autotrophic bacteria and archaea, which differ in reducing compounds, energy source, and oxygen sensitivity of enzymes. (i) The reductive citric acid cycle (Arnon-Buchanan cycle) is found in microaerophiles and anaerobes, such as green sulfur bacteria. In one complete turn of this cycle, four molecules of CO2 are fixed by the enzymes that are sensitive to oxygen, resulting in the production of one molecule of oxaloacetate, which is itself an intermediate of the cycle. (ii) The reductive acetyl-CoA pathway (Wood-Ljungdahl pathway) is found in strictly anaerobic bacteria and archaea (Proteobacteria, Planctomycetes, Spirochaetes, and Euryarchaeota), some of which are methane-forming. A bifunctional enzyme, carbon monoxide dehydrogenase/acetyl-CoA synthase, catalyzes the reactions from CO2 to CO and from CO2 to a methyl group, and then to generate acetyl-CoA. (iii) The 3-hydroxypropionate bicycle is found in some green non-sulphur bacteria of the family Chloroflexaceae. In one complete turn of this bicycle, three molecules of bicarbonate are converted into one molecule of pyruvate. In addition, this bicycle provides the secondary benefit of useful intermediates for biosynthesis: acetyl-CoA, glyoxylate, and succinyl-CoA. (iv) The hydroxypropionate-hydroxybutyrate cycle is found in aerobic Crenarchaeota, Acidianus, Metallosphaera, and Sulfolobales. Some of the intermediates and the carboxylation reactions are the same as in the 3-hydroxypropionate bicycle. One complete turn of this cycle generates two molecules of acetyl-CoA, one of which is reutilized in the the cycle and the other is removed for cell material biosynthesis. (v) The dicarboxylate-hydroxybutyrate cycle was named after its intermediates: succinate (a kind of dicarboxylate) and hydroxybutyrate. This cycle has been found only in Ignicoccus hospitals, a strictly anaerobic hyperthermophilic archaea. Recent genome study suggests that this cycle may exist in Desulfurococcales (to which Ignicoccus belongs) and Thermoproteales (a taxon close to the origin of archaea). The first half of the cycle, from acetyl-CoA to succinate-CoA, corresponds to the reductive citric acid cycle and the latter half of the cycle, from succinate-CoA to two molecules of acetyl-CoA, corresponds to the hydroxypropionate-hydroxybutyrate cycle.

Reductive citrate cycle (Arnon-Buchanan cycle) (module M00173, partly present)
1) Acetyl-CoA => Pyruvate. 2 Reduced ferredoxin + Acetyl-CoA + CO2 + 2 H+ <=> 2 Oxidized ferredoxin + Pyruvate + CoA (R01196, EC 1.2.7.1, 1.2.7.11). Catalysed by pyruvate ferredoxin oxidoreductase alpha subunit: porA (KHP_1011); pyruvate ferredoxin oxidoreductase beta subunit: porB (KHP_1012); pyruvate ferredoxin oxidoreductase delta subunit: porD (KHP_1010); pyruvate ferredoxin oxidoreductase gamma subunit: porG (KHP_1009); 2-oxoglutarate/2-oxoacid ferredoxin oxidoreductase subunit alpha: oorA (KHP_0728); 2-oxoglutarate/2-oxoacid ferredoxin oxidoreductase subunit beta: oorB (KHP_0727). Alternatively: Pyruvate + CoA + Oxidized flavodoxin <=> Acetyl-CoA + CO2 + Reduced flavodoxin (R10866, EC 1.2.8.1). Catalysed by pyruvate synthase (flavodoxin) subunit A: porA; pyruvate synthase (flavodoxin) subunit B: porB; pyruvate synthase (flavodoxin) subunit C: porG; pyruvate synthase (flavodoxin) subunit D: porD.
2) Pyruvate => Phosphoenolpyruvate. ATP + Pyruvate + H2O <=> AMP + Phosphoenolpyruvate + Orthophosphate (R00199, EC 2.7.9.2). Catalysed by pyruvate, water dikinase: ppsA (KHP_0121).
3) Phosphoenolpyruvate => Oxaloacetate. Reaction R00345. No gene is listed for this step.
4) Oxaloacetate => (S)-Malate. Reaction R00342. No gene is listed for this step.
5) (S)-Malate <=> Fumarate. (S)-Malate <=> Fumarate + H2O (R01082, EC 4.2.1.2). Catalysed by fumarate hydratase, class II: fumC (KHP_1218).
6) Fumarate <=> Succinate. Quinone + Succinate <=> Hydroquinone + Fumarate (R02164, EC 1.3.5.1). Catalysed by succinate dehydrogenase flavoprotein subunit: frdA (KHP_0191); succinate dehydrogenase iron-sulfur subunit: frdB (KHP_0190); succinate dehydrogenase subunit C: frdC (KHP_0192).
7) Succinate => Succinyl-CoA. Reaction R00405. No gene is listed for this step.
8) Succinyl-CoA => 2-Oxoglutarate. 2 Reduced ferredoxin + Succinyl-CoA + CO2 + 2 H+ <=> 2 Oxidized ferredoxin + 2-Oxoglutarate + CoA (R01197, EC 1.2.7.11, 1.2.7.3). Catalysed by 2-oxoglutarate/2-oxoacid ferredoxin oxidoreductase subunit alpha: oorA; 2-oxoglutarate/2-oxoacid ferredoxin oxidoreductase subunit beta: oorB; 2-oxoglutarate ferredoxin oxidoreductase subunit delta: oorD (KHP_0729); 2-oxoglutarate ferredoxin oxidoreductase subunit gamma: oorC (KHP_0726).
9) 2-Oxoglutarate => Isocitrate. Isocitrate + NADP+ <=> 2-Oxoglutarate + CO2 + NADPH + H+ (R00267, EC 1.1.1.42). Catalysed by isocitrate dehydrogenase: icd (KHP_1254).
10) Isocitrate => cis-Aconitate. Isocitrate <=> cis-Aconitate + H2O (R01900, EC 4.2.1.3). Catalysed by aconitate hydratase 2 / 2-methylisocitrate dehydratase: acnB (KHP_0548).
11) cis-Aconitate => Citrate. Citrate <=> cis-Aconitate + H2O (R01325, EC 4.2.1.3). Catalysed by aconitate hydratase 2 / 2-methylisocitrate dehydratase: acnB.
12) Citrate => (3S)-Citryl-CoA. Reaction R01322. No gene is listed for this step.
13) (3S)-Citryl-CoA => Oxaloacetate + Acetyl-CoA. Reaction R00354. No gene is listed for this step.

Further reactions
Acetyl-CoA => Malonyl-CoA. ATP + Acetyl-CoA + HCO3- <=> ADP + Orthophosphate + Malonyl-CoA (R00742, EC 6.4.1.2). Catalysed by acetyl-CoA carboxylase, biotin carboxylase subunit: accC (KHP_0986); acetyl-CoA carboxylase carboxyl transferase subunit alpha: accA (KHP_0762); acetyl-CoA carboxylase carboxyl transferase subunit beta: accD (KHP_0888); acetyl-CoA carboxylase biotin carboxyl carrier protein: accB (KHP_0985).
Acetoacetyl-CoA => Acetyl-CoA. 2 Acetyl-CoA <=> CoA + Acetoacetyl-CoA (R00238, EC 2.3.1.9). Catalysed by acetyl-CoA C-acetyltransferase: fadA (KHP_0632).
10-Formyltetrahydrofolate => 5,10-Methenyltetrahydrofolate. 5,10-Methenyltetrahydrofolate + H2O <=> 10-Formyltetrahydrofolate + H+ (R01655, EC 3.5.4.9). Catalysed by methylenetetrahydrofolate dehydrogenase (NADP+) / methenyltetrahydrofolate cyclohydrolase: folD (KHP_0741).
5,10-Methenyltetrahydrofolate => 5,10-Methylenetetrahydrofolate. 5,10-Methylenetetrahydrofolate + NADP+ <=> 5,10-Methenyltetrahydrofolate + NADPH (R01220, EC 1.5.1.5). Catalysed by methylenetetrahydrofolate dehydrogenase (NADP+) / methenyltetrahydrofolate cyclohydrolase: folD.
Acetate => Acetyl-CoA. ATP + Acetate + CoA <=> AMP + Diphosphate + Acetyl-CoA (R00235, EC 6.2.1.1). Catalysed by acetyl-CoA synthetase: acoE (KHP_0390).
